Sulfur metabolism in Mycobacterium chubuense (strain NBB4)
Subsystem of Path2Models BMID000000142728, a genome-scale metabolic model of Mycobacterium chubuense (strain NBB4). It holds 14 reactions and 12 genes.
The model assigns no subsystems; reactions are grouped by the KEGG pathway of their KEGG reaction, so a group may be only a fragment of its pathway. Arrows are two-way because the pipeline did not curate directions.

- acetate + L-cysteine zwitterion ⇌ O-acetyl-L-serine zwitterion + hydrogen sulfide in the intracellular. O3-acetyl-L-serine:hydrogen-sulfide 2-amino-2-carboxyethyltransferase (EC 2.5.1.47, 2.5.1.49, 2.5.1.65, 4.2.99.8), encoded by Mycch_3736 or Mycch_4800 or Mycch_5733.
- O-succinyl-L-homoserinate(1-) + hydrogen sulfide ⇌ homocysteine zwitterion + succinate(2-) in the intracellular. O4-succinyl-L-homoserine:hydrogen sulfide S-(3-amino-3-carboxypropyl)transferase (EC 2.5.1.-, 2.5.1.48, 4.2.99.9), encoded by Mycch_0456.
- CO(2) + ammonioacetaldehyde + succinate(2-) + HSO(3)(-) ⇌ 2-oxoglutarate + taurine + dioxygen in the intracellular. Taurine, 2-oxoglutarate:O2 oxidoreductase (sulfite-forming) (EC 1.14.11.17), encoded by Mycch_0147.
- H2O + dioxygen + HSO(3)(-) ⇌ H(+) + hydrogen peroxide + sulfate in the intracellular. Sulfite:oxygen oxidoreductase (EC 1.8.3.1), encoded by Mycch_1474.
- H(+) + ATP + sulfate ⇌ diphosphate(3-) + adenosine 5'-phosphosulfate in the intracellular. ATP:sulfate adenylyltransferase (EC 2.7.7.4), encoded by Mycch_3815 or Mycch_3816.
- H(+) + 3'-phosphoadenosine-5'-phosphosulfate + ADP ⇌ adenosine 5'-phosphosulfate + ATP in the intracellular. ATP:adenylylsulfate 3'-phosphotransferase (EC 2.7.1.25), encoded by Mycch_3815 or Mycch_3132 or Mycch_3814.
- H2O + 3'-phosphoadenosine-5'-phosphosulfate ⇌ adenosine 5'-phosphosulfate + phosphate in the intracellular. 3'-Phospho-5'-adenylyl sulfate 3'-phosphohydrolase (EC 3.1.3.7), encoded by Mycch_3132 or Mycch_3814 or Mycch_3815.
- H(+) + sulfate + ADP ⇌ adenosine 5'-phosphosulfate + phosphate in the intracellular. ADP:sulfate adenylyltransferase (EC 2.7.7.5), encoded by Mycch_3815 or Mycch_3816.
- H2O + adenosine 5'-phosphosulfate ⇌ 2 H(+) + AMP + sulfate in the intracellular. Adenylylsulfate sulfohydrolase (EC 3.6.2.1), encoded by Mycch_3815 or Mycch_3816.
- H2O + 2 ferricytochrome c + HSO(3)(-) ⇌ 2 H(+) + 2 ferrocytochrome c + sulfate in the intracellular. Sulfite:ferricytochrome-c oxidoreductase (EC 1.8.2.1), encoded by Mycch_1474.
- 8 H(+) + 3 reduced ferredoxin + HSO(3)(-) ⇌ 3 oxidized ferredoxin + 3 H2O + hydrogen sulfide in the intracellular. Hydrogen-sulfide:ferredoxin oxidoreductase (EC 1.8.7.1), encoded by Mycch_3366.
- 3 H2O + 3 NADP(+) + hydrogen sulfide ⇌ 3 H(+) + 3 NADPH + HSO(3)(-) in the intracellular. hydrogen-sulfide:NADP+ oxidoreductase (EC 1.8.1.2, 1.8.2.2), encoded by Mycch_3366.
- H(+) + thioredoxin disulfide + adenosine 3',5'-bisphosphate + HSO(3)(-) ⇌ thioredoxin + 3'-phosphoadenosine-5'-phosphosulfate in the intracellular. adenosine 3',5'-bisphosphate,sulfite:oxidized-thioredoxin oxidoreductase (3'-phosphoadenosine-5'-phosphosulfate -forming) (EC 1.8.4.8), encoded by Mycch_3367.
- 3 H2O + hydrogen sulfide + an oxidized electron acceptor ⇌ 6 H(+) + AH2 + HSO(3)(-) in the intracellular. hydrogen-sulfide:acceptor oxidoreductase (EC 1.8.99.1), encoded by Mycch_3366.